Clostridium_paraputrificum (ChildrenGutMicrobialGEMs): Folate biosynthesis
Organism: Clostridium paraputrificum
15 reactions.

1. GTP 7,8-8,9-dihydrolase (rxn00302), EC 3.5.4.16
   H2O + GTP → Formamidopyrimidine nucleoside triphosphate  (cytosol)
   KEGG R00428

2. Formamidopyrimidine nucleoside triphosphate 7,8-8,9-dihydrolase (rxn03419), EC 3.5.4.16
   H2O + Formamidopyrimidine nucleoside triphosphate ⇌ H+ + 2,5-Diaminopyrimidine nucleoside triphosphate + Formate  (cytosol)
   KEGG R05046

3. GTP 7,8-8,9-dihydrolase (rxn03421), EC 3.5.4.16
   2,5-Diaminopyrimidine nucleoside triphosphate ⇌ 2,5-Diamino-6-(5'-triphosphoryl-3',4'-trihydroxy-2'-oxopentyl)- amino-4-oxopyrimidine  (cytosol)
   KEGG R05048

4. 2-Amino-4-hydroxy-6-(erythro-1,2,3-trihydroxypropyl) (rxn03174), EC 3.5.4.16
   2,5-Diamino-6-(5'-triphosphoryl-3',4'-trihydroxy-2'-oxopentyl)- amino-4-oxopyrimidine → H2O + 7,8-Dihydroneopterin 3'-triphosphate  (cytosol)
   KEGG R04639

5. 2-Amino-4-hydroxy-6-(erythro-1,2,3-trihydroxypropyl) (rxn03167), EC 3.1.3.1
   3 H2O + 7,8-Dihydroneopterin 3'-triphosphate → 3 H+ + 3 Phosphate + Dihydroneopterin  (cytosol)
   KEGG R04620

6. 2-Amino-4-hydroxy-6-(D-erythro-1,2,3-trihydroxypropyl)-7,8- (rxn02504), EC 4.1.2.25
   Dihydroneopterin ⇌ 6-hydroxymethyl dihydropterin + Glycolaldehyde  (cytosol)
   KEGG R03504

7. 2-Amino-4-hydroxy-6-hydroxymethyl-7,8-dihydropteridine:4- (rxn02200), EC 2.5.1.15
   ABEE + 6-hydroxymethyl dihydropterin ⇌ H2O + Dihydropteroate  (cytosol)
   KEGG R03066

8. 7,8-dihydropteroate:L-glutamate ligase (ADP-forming) (rxn01603), EC 6.3.2.12
   ATP + L-Glutamate + Dihydropteroate → H+ + ADP + Phosphate + Dihydrofolate  (cytosol)
   KEGG R02237

9. ATP:2-amino-4-hydroxy-6-hydroxymethyl-7,8-dihydropteridine (rxn02503), EC 2.7.6.3
   ATP + 6-hydroxymethyl dihydropterin ⇌ AMP + 2-Amino-4-hydroxy-6-hydroxymethyl-7-8-dihydropteridinediphosphate  (cytosol)
   KEGG R03503

10. 2-Amino-4-hydroxy-6-hydroxymethyl-7,8-dihydropteridine- (rxn02201), EC 2.5.1.15
   ABEE + 2-Amino-4-hydroxy-6-hydroxymethyl-7-8-dihydropteridinediphosphate → PPi + Dihydropteroate  (cytosol)
   KEGG R03067

11. NADH:6,7-dihydropteridine oxidoreductase (rxn01313), EC 1.5.1.34
   H+ + NADH + Dihydrobiopterin ⇌ NAD + Tetrahydrobiopterin  (cytosol)
   KEGG R01793

12. NADPH:6,7-dihydropteridine oxidoreductase (rxn01314), EC 1.5.1.34
   H+ + NADPH + Dihydrobiopterin ⇌ NADP + Tetrahydrobiopterin  (cytosol)
   KEGG R01794

13. chorismate:L-glutamine aminotransferase (rxn01257), EC 2.6.1.85
   L-Glutamine + Chorismate ⇌ L-Glutamate + ADC  (cytosol)
   KEGG R01716

14. Tetrahydrofolate:L-glutamate gamma-ligase (ADP-forming) (rxn00689), EC 6.3.2.17
   ATP + L-Glutamate + Tetrahydrofolate → H+ + ADP + Phosphate + THF-L-glutamate  (cytosol)
   KEGG R00942

15. 4-amino-4-deoxychorismate pyruvate-lyase (rxn03841), EC 4.1.3.38
   ADC → H+ + Pyruvate + ABEE  (cytosol)
   KEGG R05553